Lahtvee2016 - Automatically generated model for S. cerevisiae - etoh60_1 (BioModels MODEL1511100006): Histidine metabolism
Organism: Saccharomyces cerevisiae
9 reactions.

reaction | equation | compartment | EC | gene rule | PMID
r0646: ATP phosphoribosyltransferase | ATP + 5-phospho-alpha-D-ribose 1-diphosphate → 1-(5-phospho-D-ribosyl)-ATP + diphosphate | cytosol | 2.4.2.17 | - | -
r0638: Phosphoribosyl-ATP pyrophosphohydrolase | 1-(5-phospho-D-ribosyl)-ATP + H2O → phosphoribosyl-AMP + diphosphate | cytosol | 3.6.1.31 | - | -
r0639: Phosphoribosyl-AMP cyclohydrolase | phosphoribosyl-AMP + H2O → 1-(5-phospho-D-ribosyl)-5-[(5-phospho-D-ribosylamino)methylideneamino]imidazole-4-carboxamide | cytosol | 3.5.4.19 | - | -
r0642: 1-(5-phosphoribosyl)-5-[(5-phosphoribosylamino)methylideneamino] imidazole-4-carboxamide isomerase | 1-(5-phospho-D-ribosyl)-5-[(5-phospho-D-ribosylamino)methylideneamino]imidazole-4-carboxamide → 5-[(5-phospho-1-deoxy-D-ribulos-1-ylamino)methylideneamino]-1-(5-phospho-D-ribosyl)imidazole-4-carboxamide | cytosol | 5.3.1.16 | - | -
r0640: Imidazole glycerol phosphate synthase hisHF | 5-[(5-phospho-1-deoxy-D-ribulos-1-ylamino)methylideneamino]-1-(5-phospho-D-ribosyl)imidazole-4-carboxamide + L-glutamine → L-glutamate + D-erythro-1-(imidazol-4-yl)glycerol 3-phosphate + 5-amino-1-(5-phospho-D-ribosyl)imidazole-4-carboxamide | cytosol | 2.4.2.- | - | -
r0643: Imidazoleglycerol-phosphate dehydratase | D-erythro-1-(imidazol-4-yl)glycerol 3-phosphate → 3-(imidazol-4-yl)-2-oxopropyl phosphate + H2O | cytosol | 4.2.1.19 | - | -
r0644: Histidinol-phosphate aminotransferase | L-glutamate + 3-(imidazol-4-yl)-2-oxopropyl phosphate → 2-oxoglutarate + L-histidinol phosphate | cytosol | 2.6.1.9 | - | -
r0645: Histidinol-phosphatase | L-histidinol phosphate + H2O → L-histidinol + phosphate | cytosol | 3.1.3.15 | - | -
r0647: Histidinol dehydrogenase | 2 NAD(+) + L-histidinol + H2O → 2 NADH + L-histidine | cytosol | 1.1.1.23 | - | -